# Microbial metabolism in diverse environments - Halobacterium salinarum NRC-1
KEGG pathway hal01120
Organism: Halobacterium salinarum NRC-1 (Prokaryotes > Archaea > Methanobacteriota > Halobacterium)
Projected from a reference pathway through KEGG orthologs, so not all of it need apply to this organism.
Class: Pathway map

[F420 biosynthesis, archaea (module M00378, complete in this genome)]
Step 1: 5-Amino-6-(1-D-ribitylamino)uracil <=> 5-Amino-5-(4-hydroxybenzyl)-6-(D-ribitylimino)-5,6-dihydrouracil. 5-Amino-6-(1-D-ribitylamino)uracil + L-Tyrosine + S-Adenosyl-L-methionine <=> 5-Amino-5-(4-hydroxybenzyl)-6-(D-ribitylimino)-5,6-dihydrouracil + Iminoglycine + L-Methionine + 5'-Deoxyadenosine (R12161, EC 2.5.1.147). Catalysed by 5-amino-6-(D-ribitylamino)uracil---L-tyrosine 4-hydroxyphenyl transferase: VNG_1938C.
Step 2: 5-Amino-5-(4-hydroxybenzyl)-6-(D-ribitylimino)-5,6-dihydrouracil <=> 7,8-Didemethyl-8-hydroxy-5-deazariboflavin. 5-Amino-5-(4-hydroxybenzyl)-6-(D-ribitylimino)-5,6-dihydrouracil + S-Adenosyl-L-methionine <=> 7,8-Didemethyl-8-hydroxy-5-deazariboflavin + Ammonia + L-Methionine + 5'-Deoxyadenosine (R12162, EC 4.3.1.32). Catalysed by 7,8-didemethyl-8-hydroxy-5-deazariboflavin synthase: VNG_1937C.
Step 3: New starting compound: (2S)-2-Phospholactate <=> (2S)-Lactyl-2-diphospho-5'-guanosine. (2S)-2-Phospholactate + GTP <=> (2S)-Lactyl-2-diphospho-5'-guanosine + Diphosphate (R09397, EC 2.7.7.68). Catalysed by 2-phospho-L-lactate/phosphoenolpyruvate guanylyltransferase: VNG_1935C.
Step 4: (2S)-Lactyl-2-diphospho-5'-guanosine + 7,8-Didemethyl-8-hydroxy-5-deazariboflavin <=> Coenzyme F420-0. 7,8-Didemethyl-8-hydroxy-5-deazariboflavin + (2S)-Lactyl-2-diphospho-5'-guanosine <=> Coenzyme F420-0 + GMP (R09398, EC 2.7.8.28). Catalysed by LPPG:FO 2-phospho-L-lactate transferase: VNG_1429C.
Step 5: Coenzyme F420-0 <=> Coenzyme F420-1. Coenzyme F420-0 + GTP + L-Glutamate <=> Coenzyme F420-1 + GDP + Orthophosphate (R09399, EC 6.3.2.31). Catalysed by coenzyme F420-0:L-glutamate ligase / coenzyme F420-1:gamma-L-glutamate ligase: VNG_2586C.
Step 6: Coenzyme F420-1 <=> Coenzyme F420. Coenzyme F420-1 + GTP + L-Glutamate <=> Coenzyme F420 + GDP + Orthophosphate (R09400, EC 6.3.2.34). Catalysed by coenzyme F420-0:L-glutamate ligase / coenzyme F420-1:gamma-L-glutamate ligase: VNG_2586C.

[CAM (Crassulacean acid metabolism), dark (module M00168, complete in this genome)]
Step 1: Phosphoenolpyruvate + CO2 <=> Oxaloacetate. Orthophosphate + Oxaloacetate <=> H2O + Phosphoenolpyruvate + CO2 (R00345, EC 4.1.1.31). Catalysed by phosphoenolpyruvate carboxylase: VNG_2259C.
Step 2: Oxaloacetate <=> (S)-Malate. (S)-Malate + NAD+ <=> Oxaloacetate + NADH + H+ (R00342, EC 1.1.1.37). Catalysed by malate dehydrogenase: mdhA (VNG_2367G).

[Reductive citrate cycle (Arnon-Buchanan cycle) (module M00173, partly present)]
Step 1: Acetyl-CoA <=> Pyruvate. 2 Reduced ferredoxin + Acetyl-CoA + CO2 + 2 H+ <=> 2 Oxidized ferredoxin + Pyruvate + CoA (R01196, EC 1.2.7.1, 1.2.7.11). Catalysed by pyruvate ferredoxin oxidoreductase alpha subunit: korA (VNG_1128G); pyruvate ferredoxin oxidoreductase beta subunit: korB (VNG_1125G); 2-oxoglutarate/2-oxoacid ferredoxin oxidoreductase subunit alpha: porA (VNG_0474G); 2-oxoglutarate/2-oxoacid ferredoxin oxidoreductase subunit beta: porB (VNG_0473G).
Step 2: Pyruvate <=> Phosphoenolpyruvate. ATP + Pyruvate + H2O <=> AMP + Phosphoenolpyruvate + Orthophosphate (R00199, EC 2.7.9.2). Catalysed by pyruvate, water dikinase: ppsA (VNG_0330G).
Step 3: Phosphoenolpyruvate <=> Oxaloacetate. Reaction R00345 (VNG_2259C), as in step 1 of module M00168.
Step 4: Oxaloacetate <=> (S)-Malate. Reaction R00342 (mdhA), as in step 2 of module M00168.
Step 5: (S)-Malate <=> Fumarate. (S)-Malate <=> Fumarate + H2O (R01082, EC 4.2.1.2). Catalysed by fumarate hydratase, class II: fumC (VNG_1356G).
Step 6: Fumarate <=> Succinate. Quinone + Succinate <=> Hydroquinone + Fumarate (R02164, EC 1.3.5.1). Catalysed by succinate dehydrogenase flavoprotein subunit: sdhA (VNG_1306G); succinate dehydrogenase iron-sulfur subunit: sdhB (VNG_1308G); succinate dehydrogenase cytochrome b subunit: sdhC (VNG_1310G); succinate dehydrogenase membrane anchor subunit: sdhD (VNG_1309G).
Step 7: Succinate <=> Succinyl-CoA. ATP + Succinate + CoA <=> ADP + Orthophosphate + Succinyl-CoA (R00405, EC 6.2.1.5). Catalysed by succinyl-CoA synthetase alpha subunit: sucD (VNG_1542G); succinyl-CoA synthetase beta subunit: sucC (VNG_1541G).
Step 8: Succinyl-CoA <=> 2-Oxoglutarate. 2 Reduced ferredoxin + Succinyl-CoA + CO2 + 2 H+ <=> 2 Oxidized ferredoxin + 2-Oxoglutarate + CoA (R01197, EC 1.2.7.11, 1.2.7.3). Catalysed by 2-oxoglutarate/2-oxoacid ferredoxin oxidoreductase subunit alpha: porA; 2-oxoglutarate/2-oxoacid ferredoxin oxidoreductase subunit beta: porB.
Step 9: 2-Oxoglutarate <=> Isocitrate. Isocitrate + NADP+ <=> 2-Oxoglutarate + CO2 + NADPH + H+ (R00267, EC 1.1.1.42). Catalysed by isocitrate dehydrogenase: icd (VNG_1873G).
Step 10: Isocitrate <=> cis-Aconitate. Isocitrate <=> cis-Aconitate + H2O (R01900, EC 4.2.1.3). Catalysed by aconitate hydratase A / 2-methylisocitrate dehydratase: can (VNG_2574G).
Step 11: cis-Aconitate <=> Citrate. Citrate <=> cis-Aconitate + H2O (R01325, EC 4.2.1.3). Catalysed by aconitate hydratase A / 2-methylisocitrate dehydratase: can.
Step 12: Citrate <=> (3S)-Citryl-CoA. Reaction R01322. No gene is listed for this step.
Step 13: (3S)-Citryl-CoA <=> Oxaloacetate + Acetyl-CoA. Reaction R00354. No gene is listed for this step.

[Dicarboxylate-hydroxybutyrate cycle (module M00374, partly present)]
Step 1: Acetyl-CoA <=> Pyruvate. Reaction R01196 (korA, korB, porA, porB), as in step 1 of module M00173.
Step 2: Pyruvate <=> Phosphoenolpyruvate. Reaction R00199 (ppsA), as in step 2 of module M00173.
Step 3: Phosphoenolpyruvate <=> Oxaloacetate. Reaction R00345 (VNG_2259C), as in step 1 of module M00168.
Step 4: Oxaloacetate <=> (S)-Malate. Reaction R00342 (mdhA), as in step 2 of module M00168.
Step 5: (S)-Malate <=> Fumarate. Reaction R01082 (fumC), as in step 5 of module M00173.
Step 6: Fumarate <=> Succinate. Reaction R02164 (sdhA, sdhB, sdhC, sdhD), as in step 6 of module M00173.
Step 7: Succinate <=> Succinyl-CoA. Reaction R00405 (sucD, sucC), as in step 7 of module M00173.
Step 8: Succinyl-CoA <=> Succinate semialdehyde. Reaction R09280. No gene is listed for this step.
Step 9: Succinate semialdehyde <=> 4-Hydroxybutanoic acid. Reaction R09281. No gene is listed for this step.
Step 10: 4-Hydroxybutanoic acid <=> 4-Hydroxybutyryl-CoA. Reaction R09279. No gene is listed for this step.
Step 11: 4-Hydroxybutyryl-CoA <=> Crotonoyl-CoA. Reaction R10782. No gene is listed for this step.
Step 12: Crotonoyl-CoA <=> (S)-3-Hydroxybutanoyl-CoA. (S)-3-Hydroxybutanoyl-CoA <=> Crotonoyl-CoA + H2O (R03026, EC 4.2.1.17). Catalysed by enoyl-CoA hydratase / 3-hydroxyacyl-CoA dehydrogenase: hbd2 (VNG_1313G).
Step 13: (S)-3-Hydroxybutanoyl-CoA <=> Acetoacetyl-CoA. (S)-3-Hydroxybutanoyl-CoA + NAD+ <=> Acetoacetyl-CoA + NADH + H+ (R01975, EC 1.1.1.35). Catalysed by enoyl-CoA hydratase / 3-hydroxyacyl-CoA dehydrogenase: hbd2.
Step 14: Acetoacetyl-CoA <=> Acetyl-CoA. 2 Acetyl-CoA <=> CoA + Acetoacetyl-CoA (R00238, EC 2.3.1.16, 2.3.1.9). Catalysed by acetyl-CoA C-acetyltransferase: acaB1 (VNG_0678G), acaB2 (VNG_0931G); acetyl-CoA acyltransferase: acaB1 (VNG_0678G), acaB2 (VNG_0931G), aca (VNG_2063G).

[Methylaspartate cycle (module M00740, partly present)]
Step 1: Oxaloacetate + Acetyl-CoA <=> Citrate. Citrate + CoA <=> Acetyl-CoA + H2O + Oxaloacetate (R00351, EC 2.3.3.5). Catalysed by 2-methylcitrate synthase: citZ (VNG_2102G).
Step 2: Citrate <=> cis-Aconitate. Reaction R01325 (can), as in step 11 of module M00173.
Step 3: cis-Aconitate <=> Isocitrate. Reaction R01900 (can), as in step 10 of module M00173.
Step 4: Isocitrate <=> Oxalosuccinate. Isocitrate + NADP+ <=> Oxalosuccinate + NADPH + H+ (R01899, EC 1.1.1.42). Catalysed by isocitrate dehydrogenase: icd.
Step 5: Oxalosuccinate <=> 2-Oxoglutarate. Oxalosuccinate <=> 2-Oxoglutarate + CO2 (R00268, EC 1.1.1.42). Catalysed by isocitrate dehydrogenase: icd.
Step 6: 2-Oxoglutarate <=> L-Glutamate. L-Glutamate + NADP+ + H2O <=> 2-Oxoglutarate + Ammonia + NADPH + H+ (R00248, EC 1.4.1.3). Catalysed by glutamate dehydrogenase (NAD(P)+): gdhB (VNG_0161G), gdhA1 (VNG_0628G), gdhA2 (VNG_1204G).
Step 7: L-Glutamate <=> L-threo-3-Methylaspartate. L-threo-3-Methylaspartate <=> L-Glutamate (R00262, EC 5.4.99.1). Catalysed by methylaspartate mutase sigma subunit: mamA (VNG_2286G); methylaspartate mutase epsilon subunit: mamB (VNG_2288G).
Step 8: L-threo-3-Methylaspartate <=> Mesaconate. L-threo-3-Methylaspartate <=> Mesaconate + Ammonia (R03696, EC 4.3.1.2). Catalysed by methylaspartate ammonia-lyase: mal (VNG_2289G).
Step 9: Mesaconate <=> 2-Methylfumaryl-CoA. Reaction R10904. No gene is listed for this step.
Step 10: 2-Methylfumaryl-CoA <=> L-erythro-3-Methylmalyl-CoA. Reaction R05076. No gene is listed for this step.
Step 11: L-erythro-3-Methylmalyl-CoA <=> Glyoxylate. Reaction R00934. No gene is listed for this step.
Step 12: Glyoxylate + Acetyl-CoA <=> L-Malyl-CoA. Reaction R00473. No gene is listed for this step.
Step 13: L-Malyl-CoA <=> (S)-Malate. Reaction R10612. No gene is listed for this step.
Step 14: (S)-Malate <=> Oxaloacetate. Reaction R00342 (mdhA), as in step 2 of module M00168.

[Semi-phosphorylative Entner-Doudoroff pathway, gluconate => glycerate-3P (module M00308, partly present)]
Step 1: D-Gluconic acid <=> 2-Dehydro-3-deoxy-D-gluconate. D-Gluconic acid <=> 2-Dehydro-3-deoxy-D-gluconate + H2O (R01538, EC 4.2.1.140). Catalysed by gluconate/galactonate dehydratase: rspA (VNG_0442G).
Step 2: 2-Dehydro-3-deoxy-D-gluconate <=> 2-Dehydro-3-deoxy-6-phospho-D-gluconate. ATP + 2-Dehydro-3-deoxy-D-gluconate <=> ADP + 2-Dehydro-3-deoxy-6-phospho-D-gluconate (R01541, EC 2.7.1.178, 2.7.1.45). Catalysed by 2-dehydro-3-deoxygluconokinase: kdgK (VNG_0158G).
Step 3: 2-Dehydro-3-deoxy-6-phospho-D-gluconate <=> D-Glyceraldehyde 3-phosphate + Pyruvate. Reaction R05605. No gene is listed for this step.
Step 4: D-Glyceraldehyde 3-phosphate <=> 3-Phospho-D-glyceroyl phosphate. D-Glyceraldehyde 3-phosphate + Orthophosphate + NAD+ <=> 3-Phospho-D-glyceroyl phosphate + NADH + H+ (R01061, EC 1.2.1.59). Catalysed by glyceraldehyde-3-phosphate dehydrogenase (NAD(P)+) (phosphorylating): gapB (VNG_0095G). Alternatively: D-Glyceraldehyde 3-phosphate + Orthophosphate + NADP+ <=> 3-Phospho-D-glyceroyl phosphate + NADPH + H+ (R01063, EC 1.2.1.59). Catalysed by glyceraldehyde-3-phosphate dehydrogenase (NAD(P)+) (phosphorylating): gapB.
Step 5: 3-Phospho-D-glyceroyl phosphate <=> 3-Phospho-D-glycerate. ATP + 3-Phospho-D-glycerate <=> ADP + 3-Phospho-D-glyceroyl phosphate (R01512, EC 2.7.2.3). Catalysed by phosphoglycerate kinase: pgk (VNG_1216G).

[Ectoine biosynthesis, aspartate => ectoine (module M00033, partly present)]
Step 1: L-Aspartate <=> 4-Phospho-L-aspartate. ATP + L-Aspartate <=> ADP + 4-Phospho-L-aspartate (R00480, EC 2.7.2.4). Catalysed by aspartate kinase: lysC (VNG_2374G).
Step 2: 4-Phospho-L-aspartate <=> L-Aspartate 4-semialdehyde. L-Aspartate 4-semialdehyde + Orthophosphate + NADP+ <=> 4-Phospho-L-aspartate + NADPH + H+ (R02291, EC 1.2.1.11). Catalysed by aspartate-semialdehyde dehydrogenase: asd (VNG_1435G).
Step 3: L-Aspartate 4-semialdehyde <=> L-2,4-Diaminobutanoate. L-Glutamate + L-Aspartate 4-semialdehyde <=> 2-Oxoglutarate + L-2,4-Diaminobutanoate (R06977, EC 2.6.1.76). Catalysed by diaminobutyrate-2-oxoglutarate transaminase: gabT (VNG_6210G).
Step 4: L-2,4-Diaminobutanoate <=> N(gamma)-Acetyldiaminobutyrate. Reaction R06978. No gene is listed for this step.
Step 5: N(gamma)-Acetyldiaminobutyrate <=> Ectoine. Reaction R06979. No gene is listed for this step.

[Pentose phosphate pathway, oxidative phase, glucose-6P => ribulose-5P (module M00006, partly present)]
Step 1: beta-D-Glucose 6-phosphate <=> D-Glucono-1,5-lactone 6-phosphate. beta-D-Glucose 6-phosphate + NAD+ <=> D-Glucono-1,5-lactone 6-phosphate + NADH + H+ (R10907, EC 1.1.1.388). Catalysed by NAD+ dependent glucose-6-phosphate dehydrogenase: VNG_0128C.
Step 2: D-Glucono-1,5-lactone 6-phosphate <=> 6-Phospho-D-gluconate. Reaction R02035. No gene is listed for this step.
Step 3: 6-Phospho-D-gluconate <=> D-Ribulose 5-phosphate. 6-Phospho-D-gluconate + NADP+ <=> D-Ribulose 5-phosphate + CO2 + NADPH + H+ (R01528, EC 1.1.1.44). Catalysed by 6-phosphogluconate dehydrogenase: yqeC (VNG_2553G). Alternatively: 6-Phospho-D-gluconate + NAD+ <=> D-Ribulose 5-phosphate + CO2 + NADH + H+ (R10221, EC 1.1.1.343). Catalysed by 6-phosphogluconate dehydrogenase: yqeC.

[Further reactions]
  Acetyl-CoA <=> Malonyl-CoA. ATP + Acetyl-CoA + HCO3- <=> ADP + Orthophosphate + Malonyl-CoA (R00742, EC 6.4.1.2). Catalysed by acetyl-CoA/propionyl-CoA/long-chain acyl-CoA carboxylase, biotin carboxylase, biotin carboxyl carrier protein: acc (VNG_1532G); acetyl-CoA/propionyl-CoA carboxylase carboxyl transferase subunit: mmdA (VNG_1529G); acetyl-CoA/propionyl-CoA carboxylase, PccX subunit: VNG_1530H.
  Propanoyl-CoA <=> (S)-Methylmalonyl-CoA. ATP + Propanoyl-CoA + HCO3- <=> ADP + Orthophosphate + (S)-Methylmalonyl-CoA (R01859, EC 6.4.1.3). Catalysed by acetyl-CoA/propionyl-CoA/long-chain acyl-CoA carboxylase, biotin carboxylase, biotin carboxyl carrier protein: acc; acetyl-CoA/propionyl-CoA carboxylase carboxyl transferase subunit: mmdA; acetyl-CoA/propionyl-CoA carboxylase, PccX subunit: VNG_1530H.
  (S)-Methylmalonyl-CoA <=> (R)-Methylmalonyl-CoA. (R)-Methylmalonyl-CoA <=> (S)-Methylmalonyl-CoA (R02765, EC 5.1.99.1). Catalysed by methylmalonyl-CoA/ethylmalonyl-CoA epimerase: VNG_0478C.
  (R)-Methylmalonyl-CoA <=> Succinyl-CoA (R00833, EC 5.4.99.2). Catalysed by methylmalonyl-CoA mutase, N-terminal domain: mcmA1 (VNG_0481G), mcmA1 (VNG_0653G); methylmalonyl-CoA mutase, C-terminal domain: mcmA2 (VNG_0673G).
  (2S)-Ethylmalonyl-CoA <=> (2R)-Ethylmalonyl-CoA (R09979, EC 5.1.99.1). Catalysed by methylmalonyl-CoA/ethylmalonyl-CoA epimerase: VNG_0478C.
  D-Glyceraldehyde 3-phosphate <=> Glycerone phosphate (R01015, EC 5.3.1.1). Catalysed by triosephosphate isomerase (TIM): tpiA (VNG_1027G).
  D-Glyceraldehyde 3-phosphate + Glycerone phosphate <=> D-Fructose 1,6-bisphosphate. D-Fructose 1,6-bisphosphate <=> Glycerone phosphate + D-Glyceraldehyde 3-phosphate (R01068, EC 4.1.2.13). Catalysed by fructose-bisphosphate aldolase, class I: VNG_0683C; fructose-bisphosphate aldolase / 2-amino-3,7-dideoxy-D-threo-hept-6-ulosonate synthase: VNG_0309C.
  D-Fructose 1,6-bisphosphate <=> D-Fructose 6-phosphate. D-Fructose 1,6-bisphosphate + H2O <=> D-Fructose 6-phosphate + Orthophosphate (R00762, EC 3.1.3.11). Catalysed by fructose-1,6-bisphosphatase I: fbp (VNG_0684G).
  D-Erythrose 4-phosphate + Glycerone phosphate <=> Sedoheptulose 1,7-bisphosphate. Sedoheptulose 1,7-bisphosphate <=> Glycerone phosphate + D-Erythrose 4-phosphate (R01829, EC 4.1.2.13). Catalysed by fructose-bisphosphate aldolase, class I: VNG_0683C.
  D-Ribose 5-phosphate <=> D-Ribulose 5-phosphate (R01056, EC 5.3.1.6). Catalysed by ribose 5-phosphate isomerase A: rpi (VNG_2272G).
  5-Oxopentanoate <=> Glutarate. 5-Oxopentanoate + NAD+ + H2O <=> Glutarate + NADH + H+ (R02401, EC 1.2.1.20). Catalysed by succinate-semialdehyde dehydrogenase / glutarate-semialdehyde dehydrogenase: gabD (VNG_0808G).
  Glutaryl-CoA <=> Crotonoyl-CoA. Glutaryl-CoA + Electron-transferring flavoprotein <=> Crotonoyl-CoA + Reduced electron-transferring flavoprotein + CO2 (R02488, EC 1.3.8.6). Catalysed by glutaryl-CoA dehydrogenase: gcdH (VNG_2499G).
  Glycine <=> L-Serine. 5,10-Methylenetetrahydrofolate + Glycine + H2O <=> Tetrahydrofolate + L-Serine (R00945, EC 2.1.2.1). Catalysed by glycine hydroxymethyltransferase: glyA (VNG_1414G).
  2-Phospho-D-glycerate <=> Phosphoenolpyruvate. 2-Phospho-D-glycerate <=> Phosphoenolpyruvate + H2O (R00658, EC 4.2.1.11). Catalysed by enolase 1/2/3: eno (VNG_1142G).
  D-Fructose 6-phosphate <=> alpha-D-Glucose 6-phosphate. alpha-D-Glucose 6-phosphate <=> D-Fructose 6-phosphate (R13199, EC 5.3.1.9). Catalysed by glucose-6-phosphate isomerase: pgi (VNG_1992G).
  alpha-D-Glucose 6-phosphate <=> beta-D-Glucose 6-phosphate (R02739, EC 5.3.1.9). Catalysed by glucose-6-phosphate isomerase: pgi.
  (3S)-3-Hydroxyadipyl-CoA <=> 3-Oxoadipyl-CoA. (3S)-3-Hydroxyadipyl-CoA + NAD+ <=> 3-Oxoadipyl-CoA + NADH + H+ (R06941, EC 1.1.1.157). Catalysed by 3-hydroxybutyryl-CoA dehydrogenase: hbd1 (VNG_0681G).
  3-Oxoadipyl-CoA <=> Succinyl-CoA. Succinyl-CoA + Acetyl-CoA <=> CoA + 3-Oxoadipyl-CoA (R00829, EC 2.3.1.16). Catalysed by acetyl-CoA acyltransferase: acaB1, acaB2, aca.
  5-Formyl-5,6,7,8-tetrahydromethanopterin <=> 5,10-Methenyltetrahydromethanopterin. 5,10-Methenyltetrahydromethanopterin + H2O <=> 5-Formyl-5,6,7,8-tetrahydromethanopterin + H+ (R03464, EC 3.5.4.27). Catalysed by methenyltetrahydromethanopterin cyclohydrolase: mch (VNG_1686G).
  Acetate <=> Acetyl-CoA. ATP + Acetate + CoA <=> AMP + Diphosphate + Acetyl-CoA (R00235, EC 6.2.1.1). Catalysed by acetyl-CoA synthetase: acs1 (VNG_0484G), acs2 (VNG_0997G).
  10-Formyltetrahydrofolate <=> 5,10-Methenyltetrahydrofolate. 5,10-Methenyltetrahydrofolate + H2O <=> 10-Formyltetrahydrofolate + H+ (R01655, EC 3.5.4.9). Catalysed by methylenetetrahydrofolate dehydrogenase (NADP+) / methenyltetrahydrofolate cyclohydrolase: folD (VNG_1416G).
  5,10-Methenyltetrahydrofolate <=> 5,10-Methylenetetrahydrofolate. 5,10-Methylenetetrahydrofolate + NADP+ <=> 5,10-Methenyltetrahydrofolate + NADPH (R01220, EC 1.5.1.5). Catalysed by methylenetetrahydrofolate dehydrogenase (NADP+) / methenyltetrahydrofolate cyclohydrolase: folD.
  (2R)-3-Sulfolactate <=> 3-Sulfopyruvate. (2R)-3-Sulfolactate + NAD+ <=> 3-Sulfopyruvate + NADH + H+ (R07136, EC 1.1.1.37). Catalysed by malate dehydrogenase: mdhA.
  D-Galactonate <=> 2-Dehydro-3-deoxy-D-galactonate. D-Galactonate <=> 2-Dehydro-3-deoxy-D-galactonate + H2O (R03033, EC 4.2.1.140). Catalysed by gluconate/galactonate dehydratase: rspA.
  (S)-Malate <=> Pyruvate + CO2. (S)-Malate + NADP+ <=> Pyruvate + CO2 + NADPH + H+ (R00216, EC 1.1.1.40). Catalysed by malate dehydrogenase (oxaloacetate-decarboxylating)(NADP+): mdh (VNG_1624G).
  3'-Phosphoadenylyl sulfate <=> Sulfite. Thioredoxin + 3'-Phosphoadenylyl sulfate <=> Thioredoxin disulfide + Sulfite + Adenosine 3',5'-bisphosphate (R02021, EC 1.8.4.8). Catalysed by phosphoadenosine phosphosulfate reductase: nodP (VNG_0459G).
  Thiosulfate <=> Tetrathionate. 2 Thiosulfate + Decylubiquinone <=> Tetrathionate + Decylubiquinol (R07177, EC 1.8.5.2). Catalysed by thiosulfate dehydrogenase (quinone) large subunit: VNG_2413H.
  (Z)-But-2-ene-1,2,3-tricarboxylate <=> (2S,3R)-3-Hydroxybutane-1,2,3-tricarboxylate. (2S,3R)-3-Hydroxybutane-1,2,3-tricarboxylate <=> (Z)-But-2-ene-1,2,3-tricarboxylate + H2O (R04425, EC 4.2.1.99). Catalysed by aconitate hydratase A / 2-methylisocitrate dehydratase: can.
  Acetaldehyde <=> Acetate. Acetaldehyde + NAD+ + H2O <=> Acetate + NADH + H+ (R00710, EC 1.2.1.3). Catalysed by aldehyde dehydrogenase (NAD+): aldY2 (VNG_0771G), aldY1 (VNG_2513G).
  Acetate <=> Acetyl-CoA. ATP + Acetate + CoA <=> ADP + Acetyl-CoA + Orthophosphate (R00229, EC 6.2.1.13). Catalysed by acetate---CoA ligase (ADP-forming): acs3 (VNG_0940G).
  Ethylene glycol <=> Glycolaldehyde. Ethylene glycol + NAD+ <=> Glycolaldehyde + NADH + H+ (R01781, EC 1.1.1.-). Catalysed by glycolaldehyde reductase: gldA (VNG_6270G).
  Succinate <=> Succinyl-CoA. Succinyl-CoA + Acetate <=> Acetyl-CoA + Succinate (R10343, EC 2.8.3.18). Catalysed by succinyl-CoA:acetate CoA-transferase: cat (VNG_2291G).
  Pyruvate <=> Phosphoenolpyruvate. ATP + Pyruvate <=> ADP + Phosphoenolpyruvate (R00200, EC 2.7.1.40). Catalysed by pyruvate kinase: pykA (VNG_0324G).
  Phosphoenolpyruvate <=> Enolpyruvoyl-2-diphospho-5'-guanosine. Phosphoenolpyruvate + GTP <=> Enolpyruvoyl-2-diphospho-5'-guanosine + Diphosphate (R12646, EC 2.7.7.105). Catalysed by 2-phospho-L-lactate/phosphoenolpyruvate guanylyltransferase: VNG_1935C.
  Enolpyruvoyl-2-diphospho-5'-guanosine + 7,8-Didemethyl-8-hydroxy-5-deazariboflavin <=> Dehydro coenzyme F420-0. Enolpyruvoyl-2-diphospho-5'-guanosine + 7,8-Didemethyl-8-hydroxy-5-deazariboflavin <=> GMP + Dehydro coenzyme F420-0 (R12648, EC 2.7.8.28). Catalysed by LPPG:FO 2-phospho-L-lactate transferase: VNG_1429C.
  Pyruvate <=> Acetyl-CoA. Pyruvate + CoA + NAD+ <=> Acetyl-CoA + CO2 + NADH + H+ (R00209, EC 1.2.1.104). Catalysed by pyruvate dehydrogenase E1 component subunit alpha: pdhA1 (VNG_1926G), pdhA2 (VNG_2217G); pyruvate dehydrogenase E1 component subunit beta: pdhB (VNG_2218G); dihydrolipoyl dehydrogenase: lpdA (VNG_2220G); pyruvate dehydrogenase E2 component (dihydrolipoyllysine-residue acetyltransferase): dsa (VNG_2219G).
  Succinate semialdehyde <=> Succinate. Succinate semialdehyde + NAD+ + H2O <=> Succinate + NADH + H+ (R00713, EC 1.2.1.16). Catalysed by succinate-semialdehyde dehydrogenase / glutarate-semialdehyde dehydrogenase: gabD.
  Succinate semialdehyde <=> Succinate. Succinate semialdehyde + NADP+ + H2O <=> Succinate + NADPH + H+ (R00714, EC 1.2.1.16, 1.2.1.79). Catalysed by succinate-semialdehyde dehydrogenase / glutarate-semialdehyde dehydrogenase: gabD.
  (S)-3-Hydroxybutanoyl-CoA <=> Acetoacetyl-CoA. (S)-3-Hydroxybutanoyl-CoA + NADP+ <=> Acetoacetyl-CoA + NADPH + H+ (R01976, EC 1.1.1.157). Catalysed by 3-hydroxybutyryl-CoA dehydrogenase: hbd1.
  L-Glutamate <=> 2-Oxoglutarate. L-Glutamate + NAD+ + H2O <=> 2-Oxoglutarate + Ammonia + NADH + H+ (R00243, EC 1.4.1.3). Catalysed by glutamate dehydrogenase (NAD(P)+): gdhB, gdhA1, gdhA2.
  2-Oxoglutarate <=> Succinyl-CoA. 2-Oxoglutarate + CoA + NAD+ <=> Succinyl-CoA + CO2 + NADH + H+ (R08549, EC 1.2.1.105). Catalysed by dihydrolipoyl dehydrogenase: lpdA.
  4-Aminobutanoate <=> Succinate semialdehyde. 4-Aminobutanoate + 2-Oxoglutarate <=> Succinate semialdehyde + L-Glutamate (R01648, EC 2.6.1.19). Catalysed by 4-aminobutyrate aminotransferase: VNG_1524C.
  L-Glutamate <=> L-Glutamyl-tRNA(Glu). tRNA(Glu) + L-Glutamate + ATP <=> L-Glutamyl-tRNA(Glu) + Diphosphate + AMP (R05578, EC 6.1.1.17). Catalysed by glutamyl-tRNA synthetase: gltS (VNG_1153G).
  L-Glutamyl-tRNA(Glu) <=> (S)-4-Amino-5-oxopentanoate. L-Glutamyl-tRNA(Glu) + NADPH + H+ <=> (S)-4-Amino-5-oxopentanoate + tRNA(Glu) + NADP+ (R04109, EC 1.2.1.70). Catalysed by glutamyl-tRNA reductase: hemA (VNG_1774G).
  (S)-4-Amino-5-oxopentanoate <=> 5-Aminolevulinate. 5-Aminolevulinate <=> (S)-4-Amino-5-oxopentanoate (R02272, EC 5.4.3.8). Catalysed by glutamate-1-semialdehyde 2,1-aminomutase: hemL (VNG_2326G).
  5-Aminolevulinate <=> Porphobilinogen. 2 5-Aminolevulinate <=> Porphobilinogen + 2 H2O (R00036, EC 4.2.1.24). Catalysed by porphobilinogen synthase: hem2 (VNG_2322G).
  Porphobilinogen <=> Hydroxymethylbilane. 4 Porphobilinogen + H2O <=> Hydroxymethylbilane + 4 Ammonia (R00084, EC 2.5.1.61). Catalysed by hydroxymethylbilane synthase: hem3 (VNG_2330G).
  Hydroxymethylbilane <=> Uroporphyrinogen III. Hydroxymethylbilane <=> Uroporphyrinogen III + H2O (R03165, EC 4.2.1.75). Catalysed by uroporphyrinogen-III synthase: cysG (VNG_2332G).
  Uroporphyrinogen III <=> Precorrin 2. 2 S-Adenosyl-L-methionine + Uroporphyrinogen III <=> 2 S-Adenosyl-L-homocysteine + Precorrin 2 (R03194, EC 2.1.1.107). Catalysed by uroporphyrin-III C-methyltransferase: uroM (VNG_2331G).
  3-Phospho-D-glycerate <=> 3-Phosphonooxypyruvate. 3-Phospho-D-glycerate + NAD+ <=> 3-Phosphonooxypyruvate + NADH + H+ (R01513, EC 1.1.1.95). Catalysed by D-3-phosphoglycerate dehydrogenase / 2-oxoglutarate reductase: serA1 (VNG_2424G).
  D-Glyceraldehyde 3-phosphate <=> 3-Phospho-D-glycerate. D-Glyceraldehyde 3-phosphate + NADP+ + H2O <=> 3-Phospho-D-glycerate + NADPH + H+ (R01058, EC 1.2.1.90). Catalysed by glyceraldehyde-3-phosphate dehydrogenase [NAD(P)+]: gap (VNG_0937G).
  D-Glyceraldehyde 3-phosphate <=> 3-Phospho-D-glycerate. D-Glyceraldehyde 3-phosphate + NAD+ + H2O <=> 3-Phospho-D-glycerate + NADH + H+ (R10860, EC 1.2.1.90). Catalysed by glyceraldehyde-3-phosphate dehydrogenase [NAD(P)+]: gap.
  D-Ribose 5-phosphate <=> 5-Phospho-alpha-D-ribose 1-diphosphate. ATP + D-Ribose 5-phosphate <=> AMP + 5-Phospho-alpha-D-ribose 1-diphosphate (R01049, EC 2.7.6.1). Catalysed by ribose-phosphate pyrophosphokinase: prsA (VNG_2203G).
  L-Serine <=> O-Acetyl-L-serine. L-Serine + Acetyl-CoA <=> O-Acetyl-L-serine + CoA (R00586, EC 2.3.1.30). Catalysed by serine O-acetyltransferase: sat (VNG_1481G).
  Hydrogen sulfide + O-Acetyl-L-serine <=> Acetate + L-Cysteine. O-Acetyl-L-serine + Hydrogen sulfide <=> L-Cysteine + Acetate (R00897, EC 2.5.1.47). Catalysed by cysteine synthase: yrhA (VNG_0606G), cysK (VNG_1301G).
  L-Serine <=> 5,10-Methylenetetrahydromethanopterin. L-Serine + 5,6,7,8-Tetrahydromethanopterin <=> 5,10-Methylenetetrahydromethanopterin + Glycine + H2O (R09099, EC 2.1.2.1). Catalysed by glycine hydroxymethyltransferase: glyA.
  2-Phospho-D-glycerate <=> 3-Phospho-D-glycerate (R01518, EC 5.4.2.12). Catalysed by 2,3-bisphosphoglycerate-independent phosphoglycerate mutase: gpm (VNG_1887G).
  alpha-D-Glucose 6-phosphate <=> beta-D-Fructose 6-phosphate (R02740, EC 5.3.1.9). Catalysed by glucose-6-phosphate isomerase: pgi.
  L-2,4-Diaminobutanoate <=> 1,3-Diaminopropane. L-2,4-Diaminobutanoate <=> 1,3-Diaminopropane + CO2 (R07650, EC 4.1.1.86). Catalysed by L-2,4-diaminobutyrate decarboxylase: bdb (VNG_6211G).
  3-Oxopimeloyl-CoA <=> Glutaryl-CoA. 3-Oxopimeloyl-CoA + CoA <=> Glutaryl-CoA + Acetyl-CoA (R05586, EC 2.3.1.16). Catalysed by acetyl-CoA acyltransferase: acaB1, acaB2, aca.
  Ammonia <=> L-Glutamine. ATP + L-Glutamate + Ammonia <=> ADP + Orthophosphate + L-Glutamine (R00253, EC 6.3.1.2). Catalysed by glutamine synthetase: glnA (VNG_2093G).
  Dimethyl sulfide <=> Dimethyl sulfoxide. Dimethyl sulfide + Menaquinone + H2O <=> Dimethyl sulfoxide + Menaquinol (R09501, EC 1.8.5.3). Catalysed by dimethyl sulfoxide reductase iron-sulfur subunit: hmoA (VNG_0830G); dimethyl sulfoxide reductase membrane subunit: moz (VNG_0831G); anaerobic dimethyl sulfoxide reductase subunit A: dmsA (VNG_0829G).
  O-Succinyl-L-homoserine + Hydrogen sulfide <=> L-Homocysteine + Succinate (R01288, EC 2.5.1.48). Catalysed by cystathionine gamma-synthase: metB (VNG_1172G).
  Thiosulfate <=> Sulfite. Thiosulfate + Cyanide ion <=> Sulfite + Thiocyanate (R01931, EC 2.8.1.1). Catalysed by thiosulfate/3-mercaptopyruvate sulfurtransferase: tssA (VNG_2393G), tssB (VNG_2394G).
  Carbamoyl phosphate <=> Ammonia + CO2. ATP + Ammonia + HCO3- <=> ADP + Carbamoyl phosphate + H2O (R00150, EC 2.7.2.2). Catalysed by carbamate kinase: arcC (VNG_6316G).
  UDP-glucose <=> UDP-glucuronate. UDP-glucose + H2O + 2 NAD+ <=> UDP-glucuronate + 2 NADH + 2 H+ (R00286, EC 1.1.1.22). Catalysed by UDPglucose 6-dehydrogenase: ugd (VNG_0046G), udg1 (VNG_1048G).
  O-Phospho-L-serine <=> L-Serine. O-Phospho-L-serine + H2O <=> L-Serine + Orthophosphate (R00582, EC 3.1.3.3). Catalysed by phosphoserine phosphatase: serB (VNG_2423G).
  D-Fructose 1-phosphate <=> Glycerone phosphate. D-Fructose 1-phosphate <=> Glycerone phosphate + D-Glyceraldehyde (R02568, EC 4.1.2.13). Catalysed by fructose-bisphosphate aldolase, class I: VNG_0683C; fructose-bisphosphate aldolase / 2-amino-3,7-dideoxy-D-threo-hept-6-ulosonate synthase: VNG_0309C.
  beta-D-Glucose <=> beta-D-Glucose 6-phosphate. ATP + beta-D-Glucose <=> ADP + beta-D-Glucose 6-phosphate (R01600, EC 2.7.1.2). Catalysed by glucokinase: glcK (VNG_2629G).
  alpha-D-Glucose <=> alpha-D-Glucose 6-phosphate. ATP + alpha-D-Glucose <=> ADP + alpha-D-Glucose 6-phosphate (R01786, EC 2.7.1.2). Catalysed by glucokinase: glcK.
  D-Glucose 1-phosphate <=> alpha-D-Glucose 6-phosphate (R00959, EC 5.4.2.2). Catalysed by phosphomannomutase / phosphoglucomutase: pmu1 (VNG_2206G).
  L-Homoserine <=> O-Phospho-L-homoserine. ATP + L-Homoserine <=> ADP + O-Phospho-L-homoserine (R01771, EC 2.7.1.39). Catalysed by homoserine kinase: thrB (VNG_1797G).
  O-Phospho-L-homoserine <=> L-Threonine. O-Phospho-L-homoserine + H2O <=> L-Threonine + Orthophosphate (R01466, EC 4.2.3.1). Catalysed by threonine synthase: thrC2 (VNG_0541G), thrC3 (VNG_2108G), thrC1 (VNG_2430G).
  L-Threonine <=> Glycine. L-Threonine <=> Glycine + Acetaldehyde (R00751, EC 4.1.2.48). Catalysed by threonine aldolase: lta (VNG_2447G).
  L-Homoserine <=> L-Aspartate 4-semialdehyde. L-Homoserine + NAD+ <=> L-Aspartate 4-semialdehyde + NADH + H+ (R01773, EC 1.1.1.3). Catalysed by homoserine dehydrogenase: hom (VNG_2650G).
  L-Homoserine <=> L-Aspartate 4-semialdehyde. L-Homoserine + NADP+ <=> L-Aspartate 4-semialdehyde + NADPH + H+ (R01775, EC 1.1.1.3). Catalysed by homoserine dehydrogenase: hom.
  L-Homoserine <=> O-Succinyl-L-homoserine. Succinyl-CoA + L-Homoserine <=> CoA + O-Succinyl-L-homoserine (R01777, EC 2.3.1.46). Catalysed by homoserine O-acetyltransferase/O-succinyltransferase: metA (VNG_2420G).
  7-Methyl-3-oxo-6-octenoyl-CoA <=> 5-Methylhex-4-enoyl-CoA + Acetyl-CoA. 7-Methyl-3-oxo-6-octenoyl-CoA + CoA <=> 5-Methylhex-4-enoyl-CoA + Acetyl-CoA (R08091, EC 2.3.1.16). Catalysed by acetyl-CoA acyltransferase: acaB1, acaB2, aca.
  5-Methyl-3-oxo-4-hexenoyl-CoA <=> 3-Methylcrotonyl-CoA. 5-Methyl-3-oxo-4-hexenoyl-CoA + CoA <=> 3-Methylcrotonyl-CoA + Acetyl-CoA (R08095, EC 2.3.1.16). Catalysed by acetyl-CoA acyltransferase: acaB1, acaB2, aca.
  Chloroacetaldehyde <=> Chloroacetic acid. Chloroacetaldehyde + NAD+ + H2O <=> Chloroacetic acid + NADH + H+ (R05286, EC 1.2.1.3). Catalysed by aldehyde dehydrogenase (NAD+): aldY2, aldY1.
  trans-3-Chloroallyl aldehyde <=> trans-3-Chloroacrylic acid. trans-3-Chloroallyl aldehyde + H2O <=> trans-3-Chloroacrylic acid + 2 H+ (R05237, EC 1.2.1.3). Catalysed by aldehyde dehydrogenase (NAD+): aldY2, aldY1.
  cis-3-Chloroallyl aldehyde <=> cis-3-Chloroacrylic acid. cis-3-Chloroallyl aldehyde + H2O <=> cis-3-Chloroacrylic acid + 2 H+ (R05238, EC 1.2.1.3). Catalysed by aldehyde dehydrogenase (NAD+): aldY2, aldY1.
  Benzoylacetyl-CoA <=> Benzoyl-CoA. Benzoylacetyl-CoA + CoA <=> Benzoyl-CoA + Acetyl-CoA (R05506, EC 2.3.1.16). Catalysed by acetyl-CoA acyltransferase: acaB1, acaB2, aca.
  Lactoyl-CoA <=> (S)-Lactate. Lactoyl-CoA + Acetate <=> (S)-Lactate + Acetyl-CoA (R05508, EC 2.8.3.1). Catalysed by propionate CoA-transferase: VNG_6298C.
  2,4-Diamino-6-nitrotoluene <=> 2,4-Diamino-6-hydroxylaminotoluene (R08034, EC 1.2.7.1). Catalysed by pyruvate ferredoxin oxidoreductase alpha subunit: korA; pyruvate ferredoxin oxidoreductase beta subunit: korB.
  3,24-Dioxocholest-4-en-26-oyl-CoA <=> 3-Oxochol-4-en-24-oyl-CoA. 3,24-Dioxocholest-4-en-26-oyl-CoA + CoA <=> 3-Oxochol-4-en-24-oyl-CoA + Propanoyl-CoA (R13467, EC 2.3.1.16). Catalysed by acetyl-CoA acyltransferase: acaB1, acaB2, aca.
  3,22-Dioxochol-4-en-24-oyl-CoA <=> 3-Oxopregnene-20-carboxyl-CoA. 3,22-Dioxochol-4-en-24-oyl-CoA + CoA <=> 3-Oxopregnene-20-carboxyl-CoA + Acetyl-CoA (R13471, EC 2.3.1.16). Catalysed by acetyl-CoA acyltransferase: acaB1, acaB2, aca.
  3-[(3aS,4S,5R,7aS)-5-Hydroxy-7a-methyl-1-oxooctahydro-1H-inden-4-yl]-3-oxopropanoyl-CoA <=> (3aS,4S,5R,7aS)-5-Hydroxy-7a-methyl-1-oxooctahydro-1H-indene-4-carboxyl-CoA + Acetyl-CoA. 3-[(3aS,4S,5R,7aS)-5-Hydroxy-7a-methyl-1-oxooctahydro-1H-inden-4-yl]-3-oxopropanoyl-CoA + CoA <=> (3aS,4S,5R,7aS)-5-Hydroxy-7a-methyl-1-oxooctahydro-1H-indene-4-carboxyl-CoA + Acetyl-CoA (R13479, EC 2.3.1.16). Catalysed by acetyl-CoA acyltransferase: acaB1, acaB2, aca.
  9-Carboxy-6-methyl-3,7-dioxononanoyl-CoA <=> 7-Carboxy-4-methyl-5-oxoheptanoyl-CoA. 9-Carboxy-6-methyl-3,7-dioxononanoyl-CoA + CoA <=> 7-Carboxy-4-methyl-5-oxoheptanoyl-CoA + Acetyl-CoA (R13483, EC 2.3.1.16). Catalysed by acetyl-CoA acyltransferase: acaB1, acaB2, aca.

[Other genes on the map]
  gcd (VNG_0446G): glucose dehydrogenase [K22969; EC 1.1.1.47]

[Modules complete in this genome]
  F420 biosynthesis, archaea (M00378)
  CAM (Crassulacean acid metabolism), dark (M00168)
